Pathway: 2-Oxocarboxylic acid metabolism - Thalassobaculum sp. OXR-137
KEGG pathway thar01210
Organism: Thalassobaculum sp. OXR-137 (Prokaryotes > Bacteria > Alphaproteobacteria > Thalassobaculum)
Projected from a reference pathway through KEGG orthologs, so not all of it need apply to this organism.
Class: Pathway map

Valine/isoleucine biosynthesis, pyruvate => valine / 2-oxobutanoate => isoleucine (module M00019, complete in this genome)
Step 1: Pyruvate => (S)-2-Acetolactate. (S)-2-Acetolactate + CO2 <=> 2 Pyruvate (R00226, EC 2.2.1.6). Catalysed by acetolactate synthase I/II/III large subunit: T8K17_00045, T8K17_00585, T8K17_09605, T8K17_10600, T8K17_10880, T8K17_19365, T8K17_19650, T8K17_19785, T8K17_20065; acetolactate synthase I/III small subunit: ilvN (T8K17_00580).
Step 2: (S)-2-Acetolactate <=> 3-Hydroxy-3-methyl-2-oxobutanoic acid (R05071, EC 1.1.1.86). Catalysed by ketol-acid reductoisomerase: ilvC (T8K17_00575).
Step 3: 3-Hydroxy-3-methyl-2-oxobutanoic acid => (R)-2,3-Dihydroxy-3-methylbutanoate. (R)-2,3-Dihydroxy-3-methylbutanoate + NADP+ <=> 3-Hydroxy-3-methyl-2-oxobutanoic acid + NADPH + H+ (R04440, EC 1.1.1.86). Catalysed by ketol-acid reductoisomerase: ilvC.
* Alternative to steps 2-3: (S)-2-Acetolactate => (R)-2,3-Dihydroxy-3-methylbutanoate. (R)-2,3-Dihydroxy-3-methylbutanoate + NADP+ <=> (S)-2-Acetolactate + NADPH + H+ (R04439, EC 1.1.1.86). Catalysed by ketol-acid reductoisomerase: ilvC.
Step 4: (R)-2,3-Dihydroxy-3-methylbutanoate => 3-Methyl-2-oxobutanoic acid. (R)-2,3-Dihydroxy-3-methylbutanoate <=> 3-Methyl-2-oxobutanoic acid + H2O (R04441, EC 4.2.1.9). Catalysed by dihydroxy-acid dehydratase: T8K17_21400.
Step 5: 3-Methyl-2-oxobutanoic acid <=> L-Valine. L-Valine + 2-Oxoglutarate <=> 3-Methyl-2-oxobutanoic acid + L-Glutamate (R01214, EC 2.6.1.42). Catalysed by branched-chain amino acid aminotransferase: T8K17_10205, T8K17_12945, T8K17_13445, T8K17_17655.
Step 6: New starting compound: 2-Oxobutanoate => (S)-2-Aceto-2-hydroxybutanoate. Pyruvate + 2-Oxobutanoate <=> (S)-2-Aceto-2-hydroxybutanoate + CO2 (R08648, EC 2.2.1.6). Catalysed by acetolactate synthase I/II/III large subunit: T8K17_00045, T8K17_00585, T8K17_09605, T8K17_10600, T8K17_10880, T8K17_19365, T8K17_19650, T8K17_19785, T8K17_20065; acetolactate synthase I/III small subunit: ilvN.
Step 7: (S)-2-Aceto-2-hydroxybutanoate <=> (R)-3-Hydroxy-3-methyl-2-oxopentanoate (R05069, EC 1.1.1.86). Catalysed by ketol-acid reductoisomerase: ilvC.
Step 8: (R)-3-Hydroxy-3-methyl-2-oxopentanoate => (R)-2,3-Dihydroxy-3-methylpentanoate. (R)-2,3-Dihydroxy-3-methylpentanoate + NADP+ <=> (R)-3-Hydroxy-3-methyl-2-oxopentanoate + NADPH + H+ (R05068, EC 1.1.1.86). Catalysed by ketol-acid reductoisomerase: ilvC.
Step 9: (R)-2,3-Dihydroxy-3-methylpentanoate => (S)-3-Methyl-2-oxopentanoic acid. (R)-2,3-Dihydroxy-3-methylpentanoate <=> (S)-3-Methyl-2-oxopentanoic acid + H2O (R05070, EC 4.2.1.9). Catalysed by dihydroxy-acid dehydratase: T8K17_21400.
Step 10: (S)-3-Methyl-2-oxopentanoic acid <=> L-Isoleucine. L-Isoleucine + 2-Oxoglutarate <=> (S)-3-Methyl-2-oxopentanoic acid + L-Glutamate (R02199, EC 2.6.1.42). Catalysed by branched-chain amino acid aminotransferase: T8K17_10205, T8K17_12945, T8K17_13445, T8K17_17655.

Citrate cycle, first carbon oxidation, oxaloacetate => 2-oxoglutarate (module M00010, complete in this genome)
Step 1: Oxaloacetate + Acetyl-CoA => Citrate. Citrate + CoA <=> Acetyl-CoA + H2O + Oxaloacetate (R00351, EC 2.3.3.1). Catalysed by citrate synthase: T8K17_15260, T8K17_16605.
Step 2: Citrate => Isocitrate. Citrate <=> cis-Aconitate + H2O (R01325, EC 4.2.1.3). Catalysed by aconitate hydratase: acnA (T8K17_07600). Then: Isocitrate <=> cis-Aconitate + H2O (R01900, EC 4.2.1.3). Catalysed by aconitate hydratase: acnA. Alternatively: Citrate <=> Isocitrate (R01324, EC 4.2.1.3). Catalysed by aconitate hydratase: acnA.
Step 3: Isocitrate => 2-Oxoglutarate. Isocitrate + NADP+ <=> Oxalosuccinate + NADPH + H+ (R01899, EC 1.1.1.42). Catalysed by isocitrate dehydrogenase: T8K17_19705. Then: Oxalosuccinate <=> 2-Oxoglutarate + CO2 (R00268, EC 1.1.1.42). Catalysed by isocitrate dehydrogenase: T8K17_19705. Alternatively: Isocitrate + NADP+ <=> 2-Oxoglutarate + CO2 + NADPH + H+ (R00267, EC 1.1.1.42). Catalysed by isocitrate dehydrogenase: T8K17_19705.

Ornithine biosynthesis, glutamate => ornithine (module M00028, complete in this genome)
Step 1: L-Glutamate => N-Acetyl-L-glutamate. Acetyl-CoA + L-Glutamate <=> CoA + N-Acetyl-L-glutamate (R00259, EC 2.3.1.1). Catalysed by glutamate N-acetyltransferase / amino-acid N-acetyltransferase: argJ (T8K17_08060).
Step 2: N-Acetyl-L-glutamate => N-Acetyl-L-glutamate 5-phosphate. ATP + N-Acetyl-L-glutamate <=> ADP + N-Acetyl-L-glutamate 5-phosphate (R02649, EC 2.7.2.8). Catalysed by acetylglutamate kinase: argB (T8K17_02150).
Step 3: N-Acetyl-L-glutamate 5-phosphate => N-Acetyl-L-glutamate 5-semialdehyde. N-Acetyl-L-glutamate 5-semialdehyde + Orthophosphate + NADP+ <=> N-Acetyl-L-glutamate 5-phosphate + NADPH + H+ (R03443, EC 1.2.1.38). Catalysed by N-acetyl-gamma-glutamyl-phosphate reductase: argC (T8K17_18210).
Step 4: N-Acetyl-L-glutamate 5-semialdehyde => N-Acetylornithine. N-Acetylornithine + 2-Oxoglutarate <=> N-Acetyl-L-glutamate 5-semialdehyde + L-Glutamate (R02283, EC 2.6.1.11). Catalysed by acetylornithine/N-succinyldiaminopimelate aminotransferase: T8K17_12210.
Step 5: N-Acetylornithine => L-Ornithine. N-Acetylornithine + H2O <=> Acetate + L-Ornithine (R00669, EC 3.5.1.16). Catalysed by acetylornithine deacetylase: argE (T8K17_09365), argE (T8K17_16995), T8K17_20090. Alternatively: N-Acetylornithine + L-Glutamate <=> L-Ornithine + N-Acetyl-L-glutamate (R02282, EC 2.3.1.35). Catalysed by glutamate N-acetyltransferase / amino-acid N-acetyltransferase: argJ.

Leucine biosynthesis, 2-oxoisovalerate => 2-oxoisocaproate (module M00432, complete in this genome)
Step 1: 3-Methyl-2-oxobutanoic acid + Acetyl-CoA => alpha-Isopropylmalate. alpha-Isopropylmalate + CoA <=> Acetyl-CoA + 3-Methyl-2-oxobutanoic acid + H2O (R01213, EC 2.3.3.13). Catalysed by 2-isopropylmalate synthase: leuA (T8K17_06545), cimA (T8K17_24215).
Step 2: alpha-Isopropylmalate => (2R,3S)-3-Isopropylmalate. alpha-Isopropylmalate <=> 2-Isopropylmaleate + H2O (R03968, EC 4.2.1.33). Catalysed by 3-isopropylmalate/(R)-2-methylmalate dehydratase large subunit: leuC (T8K17_02090), leuC (T8K17_06030); 3-isopropylmalate/(R)-2-methylmalate dehydratase small subunit: leuD (T8K17_02095), leuD (T8K17_06020). Then: (2R,3S)-3-Isopropylmalate <=> 2-Isopropylmaleate + H2O (R04001, EC 4.2.1.33). Catalysed by 3-isopropylmalate/(R)-2-methylmalate dehydratase large subunit: leuC; 3-isopropylmalate/(R)-2-methylmalate dehydratase small subunit: leuD.
Step 3: (2R,3S)-3-Isopropylmalate => 4-Methyl-2-oxopentanoate. (2R,3S)-3-Isopropylmalate + NAD+ <=> (2S)-2-Isopropyl-3-oxosuccinate + NADH + H+ (R04426, EC 1.1.1.85). Catalysed by 3-isopropylmalate dehydrogenase: leuB (T8K17_06015), T8K17_24305, T8K17_24470. Then: 4-Methyl-2-oxopentanoate + CO2 <=> (2S)-2-Isopropyl-3-oxosuccinate (R01652). Non-enzymatic.

Ectoine biosynthesis, aspartate => ectoine (module M00033, partly present)
Step 1: L-Aspartate => 4-Phospho-L-aspartate. ATP + L-Aspartate <=> ADP + 4-Phospho-L-aspartate (R00480, EC 2.7.2.4). Catalysed by aspartate kinase: T8K17_09160.
Step 2: 4-Phospho-L-aspartate => L-Aspartate 4-semialdehyde. L-Aspartate 4-semialdehyde + Orthophosphate + NADP+ <=> 4-Phospho-L-aspartate + NADPH + H+ (R02291, EC 1.2.1.11). Catalysed by aspartate-semialdehyde dehydrogenase: T8K17_06010.
Step 3: L-Aspartate 4-semialdehyde => L-2,4-Diaminobutanoate. L-Glutamate + L-Aspartate 4-semialdehyde <=> 2-Oxoglutarate + L-2,4-Diaminobutanoate (R06977, EC 2.6.1.76). Catalysed by diaminobutyrate-2-oxoglutarate transaminase: ectB (T8K17_15620).
Step 4: L-2,4-Diaminobutanoate => N(gamma)-Acetyldiaminobutyrate. Reaction R06978. No gene is listed for this step.
Step 5: N(gamma)-Acetyldiaminobutyrate => Ectoine. Reaction R06979. No gene is listed for this step.

Isoleucine biosynthesis, pyruvate => 2-oxobutanoate (module M00535, partly present)
Step 1: Pyruvate => (R)-2-Methylmalate. Reaction R07399. No gene is listed for this step.
Step 2: (R)-2-Methylmalate => 2-Methylmaleate. (R)-2-Methylmalate <=> 2-Methylmaleate + H2O (R03896, EC 4.2.1.35). Catalysed by 3-isopropylmalate/(R)-2-methylmalate dehydratase large subunit: leuC; 3-isopropylmalate/(R)-2-methylmalate dehydratase small subunit: leuD.
Step 3: 2-Methylmaleate => D-erythro-3-Methylmalate. 2-Methylmaleate + H2O <=> D-erythro-3-Methylmalate (R03898, EC 4.2.1.35). Catalysed by 3-isopropylmalate/(R)-2-methylmalate dehydratase large subunit: leuC; 3-isopropylmalate/(R)-2-methylmalate dehydratase small subunit: leuD.
Step 4: D-erythro-3-Methylmalate => 2-Oxobutanoate. 2-Oxobutanoate + CO2 + NADH + H+ <=> D-erythro-3-Methylmalate + NAD+ (R00994, EC 1.1.1.85). Catalysed by 3-isopropylmalate dehydrogenase: leuB, T8K17_24305, T8K17_24470.

Further reactions
* 2-Oxoglutarate + Acetyl-CoA => (R)-2-Hydroxybutane-1,2,4-tricarboxylate. Acetyl-CoA + H2O + 2-Oxoglutarate <=> (R)-2-Hydroxybutane-1,2,4-tricarboxylate + CoA (R00271, EC 2.3.3.14). Catalysed by homocitrate synthase: T8K17_00425.
* Links 2-Oxoglutarate + L-Phenylalanine and L-Glutamate + Phenylpyruvate. L-Phenylalanine + 2-Oxoglutarate <=> Phenylpyruvate + L-Glutamate (R00694, EC 2.6.1.1). Catalysed by aspartate aminotransferase: T8K17_11640.
* Links 2-Oxoglutarate + L-Tyrosine and L-Glutamate + 3-(4-Hydroxyphenyl)pyruvate. L-Tyrosine + 2-Oxoglutarate <=> 3-(4-Hydroxyphenyl)pyruvate + L-Glutamate (R00734, EC 2.6.1.1). Catalysed by aspartate aminotransferase: T8K17_11640.
* 2-Oxoglutarate => Succinyl-CoA. 2-Oxoglutarate + CoA + NAD+ <=> Succinyl-CoA + CO2 + NADH + H+ (R08549, EC 1.2.1.105). Catalysed by 2-oxoglutarate dehydrogenase E1 component: T8K17_04640, T8K17_24390; dihydrolipoyl dehydrogenase: lpdA (T8K17_04650), lpdA (T8K17_18605), lpdA (T8K17_21075); 2-oxoglutarate dehydrogenase E2 component (dihydrolipoamide succinyltransferase): odhB (T8K17_04645).
* 2-Oxoadipate => Glutaryl-CoA. 2-Oxoadipate + CoA + NAD+ <=> Glutaryl-CoA + CO2 + NADH + H+ (R01933, EC 1.2.1.-). Catalysed by dihydrolipoyl dehydrogenase: lpdA; 2-oxoglutarate dehydrogenase E2 component (dihydrolipoamide succinyltransferase): odhB.
* Pyruvate => Acetyl-CoA. Pyruvate + CoA + NAD+ <=> Acetyl-CoA + CO2 + NADH + H+ (R00209, EC 1.2.1.104). Catalysed by pyruvate dehydrogenase E1 component subunit alpha: pdhA (T8K17_18620); pyruvate dehydrogenase E1 component subunit beta: T8K17_18615; pyruvate dehydrogenase E1 component: T8K17_21025; dihydrolipoyl dehydrogenase: lpdA; pyruvate dehydrogenase E2 component (dihydrolipoyllysine-residue acetyltransferase): T8K17_18610.
* 3-Methyl-2-oxobutanoic acid => 2-Methylpropanoyl-CoA. 3-Methyl-2-oxobutanoic acid + CoA + NAD+ <=> 2-Methylpropanoyl-CoA + CO2 + NADH + H+ (R01210, EC 1.2.1.25). Catalysed by 2-oxoisovalerate dehydrogenase E1 component subunit alpha: T8K17_21090; 2-oxoisovalerate dehydrogenase E1 component subunit beta: T8K17_21085; dihydrolipoyl dehydrogenase: lpdA; 2-oxoisovalerate dehydrogenase E2 component (dihydrolipoyl transacylase): T8K17_21080.
* 2-Oxobutanoate <=> (S)-2-Aminobutanoate. (S)-2-Aminobutanoate + 2-Oxoglutarate <=> 2-Oxobutanoate + L-Glutamate (R10991, EC 2.6.1.42). Catalysed by branched-chain amino acid aminotransferase: T8K17_10205, T8K17_12945, T8K17_13445, T8K17_17655.
* (S)-3-Methyl-2-oxopentanoic acid => (S)-2-Methylbutanoyl-CoA. (S)-3-Methyl-2-oxopentanoic acid + CoA + NAD+ <=> (S)-2-Methylbutanoyl-CoA + CO2 + NADH + H+ (R03171, EC 1.2.1.25). Catalysed by 2-oxoisovalerate dehydrogenase E1 component subunit alpha: T8K17_21090; 2-oxoisovalerate dehydrogenase E1 component subunit beta: T8K17_21085; dihydrolipoyl dehydrogenase: lpdA; 2-oxoisovalerate dehydrogenase E2 component (dihydrolipoyl transacylase): T8K17_21080.
* Oxaloacetate <=> L-Aspartate. L-Aspartate + 2-Oxoglutarate <=> Oxaloacetate + L-Glutamate (R00355, EC 2.6.1.1). Catalysed by aspartate aminotransferase: T8K17_11640.
* alpha-Isopropylmalate => (2R,3S)-3-Isopropylmalate. (2R,3S)-3-Isopropylmalate <=> alpha-Isopropylmalate (R10170, EC 4.2.1.33). Catalysed by 3-isopropylmalate/(R)-2-methylmalate dehydratase large subunit: leuC; 3-isopropylmalate/(R)-2-methylmalate dehydratase small subunit: leuD.
* (2R,3S)-3-Isopropylmalate => 4-Methyl-2-oxopentanoate. (2R,3S)-3-Isopropylmalate + NAD+ <=> 4-Methyl-2-oxopentanoate + CO2 + NADH + H+ (R10052, EC 1.1.1.85). Catalysed by 3-isopropylmalate dehydrogenase: leuB, T8K17_24305, T8K17_24470.
* 4-Methyl-2-oxopentanoate <=> L-Leucine. L-Leucine + 2-Oxoglutarate <=> 4-Methyl-2-oxopentanoate + L-Glutamate (R01090, EC 2.6.1.42). Catalysed by branched-chain amino acid aminotransferase: T8K17_10205, T8K17_12945, T8K17_13445, T8K17_17655.
* 4-Methyl-2-oxopentanoate => 3-Methylbutanoyl-CoA. 4-Methyl-2-oxopentanoate + CoA + NAD+ <=> 3-Methylbutanoyl-CoA + CO2 + NADH + H+ (R01651, EC 1.2.1.25). Catalysed by 2-oxoisovalerate dehydrogenase E1 component subunit alpha: T8K17_21090; 2-oxoisovalerate dehydrogenase E1 component subunit beta: T8K17_21085; dihydrolipoyl dehydrogenase: lpdA; 2-oxoisovalerate dehydrogenase E2 component (dihydrolipoyl transacylase): T8K17_21080.
* L-Alanine <=> Pyruvate. L-Alanine + Glyoxylate <=> Pyruvate + Glycine (R00369, EC 2.6.1.44). Catalysed by alanine-glyoxylate transaminase / serine-glyoxylate transaminase / serine-pyruvate transaminase: T8K17_03965, T8K17_06565, T8K17_10055.
* 2-(2'-Methylthio)ethylmalic acid <=> 3-(2'-Methylthio)ethylmalic acid (R08620, EC 4.2.1.170). Catalysed by 3-isopropylmalate/(R)-2-methylmalate dehydratase large subunit: leuC.
* Links 2-Oxo-5-methylthiopentanoic acid and Homomethionine. 2-Oxo-5-methylthiopentanoic acid + L-Amino acid <=> Homomethionine + 2-Oxo acid (R08622, EC 2.6.1.-). Catalysed by branched-chain amino acid aminotransferase: T8K17_10205, T8K17_12945, T8K17_13445, T8K17_17655.
* 2-(3'-Methylthio)propylmalic acid <=> 3-(3'-Methylthio)propylmalic acid (R08624, EC 4.2.1.170). Catalysed by 3-isopropylmalate/(R)-2-methylmalate dehydratase large subunit: leuC.
* Links 2-Oxo-6-methylthiohexanoic acid and Dihomomethionine. 2-Oxo-6-methylthiohexanoic acid + L-Amino acid <=> Dihomomethionine + 2-Oxo acid (R08626, EC 2.6.1.-). Catalysed by branched-chain amino acid aminotransferase: T8K17_10205, T8K17_12945, T8K17_13445, T8K17_17655.
* 2-(4'-Methylthio)butylmalic acid <=> 3-(4'-Methylthio)butylmalic acid (R08628, EC 4.2.1.170). Catalysed by 3-isopropylmalate/(R)-2-methylmalate dehydratase large subunit: leuC.
* 2-(5'-Methylthio)pentylmalic acid <=> 3-(5'-Methylthio)pentylmalic acid (R08634, EC 4.2.1.170). Catalysed by 3-isopropylmalate/(R)-2-methylmalate dehydratase large subunit: leuC.
* 2-(6'-Methylthio)hexylmalic acid <=> 3-(6'-Methylthio)hexylmalic acid (R08641, EC 4.2.1.170). Catalysed by 3-isopropylmalate/(R)-2-methylmalate dehydratase large subunit: leuC.
* 2-(7'-Methylthio)heptylmalic acid <=> 3-(7'-Methylthio)heptylmalic acid (R08645, EC 4.2.1.170). Catalysed by 3-isopropylmalate/(R)-2-methylmalate dehydratase large subunit: leuC.

Modules complete in this genome
* Valine/isoleucine biosynthesis, pyruvate => valine / 2-oxobutanoate => isoleucine (M00019)
* Ornithine biosynthesis, glutamate => ornithine (M00028)
* Citrate cycle, first carbon oxidation, oxaloacetate => 2-oxoglutarate (M00010)
* Citrate cycle, second carbon oxidation, 2-oxoglutarate => oxaloacetate (M00011)
* Leucine biosynthesis, 2-oxoisovalerate => 2-oxoisocaproate (M00432)
* Pyruvate oxidation, pyruvate => acetyl-CoA (M00307)
